One subsystem of Path2Models BMID000000142786, a genome-scale metabolic model of Mycoplasma hyorhinis SK76: 12 reactions and 9 genes.
The model assigns no subsystems; reactions are grouped by the KEGG pathway of their KEGG reaction, so a group may be only a fragment of its pathway. Arrows are two-way because the pipeline did not curate directions.

1. D-fructose-1,6-bisphosphate D-glyceraldehyde-3-phosphate-lyase (glycerone-phosphate-forming), EC 4.1.2.13
   D-fructofuranose 1,6-bisphosphate(4-) ⇌ D-glyceraldehyde 3-phosphate + glycerone phosphate  (intracellular)
   Genes: MOS_105

2. D-glyceraldehyde-3-phosphate aldose-ketose-isomerase, EC 5.3.1.1
   glycerone phosphate ⇌ D-glyceraldehyde 3-phosphate  (intracellular)
   Genes: MOS_180

3. D-Fructose 1-phosphate D-glyceraldehyde-3-phosphate-lyase, EC 4.1.2.13
   D-glyceraldehyde + glycerone phosphate ⇌ D-fructofuranose 1-phosphate(2-)  (intracellular)
   Genes: MOS_105

4. Protein-N(pai)-phosphohistidine:sugar N(pai)-phosphotransferase, EC 2.7.1.69
   2 H(+) + Protein histidine + D-fructofuranose 1-phosphate(2-) ⇌ beta-D-fructofuranose + Protein N(pi)-phospho-L-histidine  (intracellular)
   Genes: MOS_261

5. Protein-N(pai)-phosphohistidine:sugar N(pai)-phosphotransferase, EC 2.7.1.69
   2 H(+) + Protein histidine + D-sorbitol-6-phosphate ⇌ D-mannitol + Protein N(pi)-phospho-L-histidine  (intracellular)
   Genes: MOS_197 or MOS_199

6. ATP:D-fructose 1-phosphotransferase, EC 2.7.1.3
   H(+) + ADP + D-fructofuranose 1-phosphate(2-) ⇌ beta-D-fructofuranose + ATP  (intracellular)
   Genes: MOS_261

7. ATP:D-fructose-1-phosphate 6-phosphotransferase, EC 2.7.1.56
   H(+) + D-fructofuranose 1,6-bisphosphate(4-) + ADP ⇌ ATP + D-fructofuranose 1-phosphate(2-)  (intracellular)
   Genes: MOS_581

8. ATP:D-fructose-6-phosphate 1-phosphotransferase, EC 2.7.1.11
   H(+) + D-fructofuranose 1,6-bisphosphate(4-) + ADP ⇌ ATP + beta-D-fructofuranose 6-phosphate(2-)  (intracellular)
   Genes: MOS_624

9. D-Mannitol-1-phosphate:NAD+ 5-oxidoreductase, EC 1.1.1.140, 1.1.1.17
   H(+) + NADH(2-) + beta-D-fructofuranose 6-phosphate(2-) ⇌ NAD(+) + D-sorbitol-6-phosphate  (intracellular)
   Genes: MOS_198

10. D-mannose-6-phosphate aldose-ketose-isomerase, EC 5.3.1.8
   beta-D-fructofuranose 6-phosphate(2-) ⇌ D-mannopyranose 6-phosphate(2-)  (intracellular)
   Genes: MOS_580

11. D-Fructose-1,6-bisphosphate 1-phosphohydrolase, EC 3.1.3.11
   H2O + D-fructofuranose 1,6-bisphosphate(4-) ⇌ beta-D-fructofuranose 6-phosphate(2-) + phosphate  (intracellular)
   Genes: MOS_624

12. diphosphate:D-fructose-6-phosphate 1-phosphotransferase, EC 2.7.1.90
   H(+) + D-fructofuranose 1,6-bisphosphate(4-) + phosphate ⇌ diphosphate(3-) + beta-D-fructofuranose 6-phosphate(2-)  (intracellular)
   Genes: MOS_624

Genes: MOS_105, MOS_180, MOS_624, MOS_261, MOS_197, MOS_199, MOS_198, MOS_580, MOS_581

Subsystem: Fructose and mannose metabolism